# Fructose and mannose metabolism - Enterobacter sp. SGAir0187
KEGG pathway lni00051
Organism: Enterobacter sp. SGAir0187 (Prokaryotes > Bacteria > Enterobacteria > Enterobacter)
The steps and any description are KEGG's general ones. This genome's genes are matched to them by orthology.
Class: Metabolism > Carbohydrate metabolism

GDP-Man biosynthesis, Fru-6P => GDP-Man (module M01000, complete in this genome)
(1) D-Fructose 6-phosphate <=> D-Mannose 6-phosphate. D-Mannose 6-phosphate <=> D-Fructose 6-phosphate (R00772, EC 5.3.1.8). Catalysed by mannose-6-phosphate isomerase: CWR52_02360.
(2) D-Mannose 6-phosphate <=> D-Mannose 1-phosphate (R01818, EC 5.4.2.8). Catalysed by phosphomannomutase: CWR52_20405.
(3) D-Mannose 1-phosphate => GDP-mannose. GTP + D-Mannose 1-phosphate <=> Diphosphate + GDP-mannose (R00885, EC 2.7.7.13). Catalysed by mannose-1-phosphate guanylyltransferase: CWR52_20400.

GDP-L-Fuc biosynthesis, GDP-Man => GDP-L-Fuc (module M01016, complete in this genome)
(1) GDP-mannose => GDP-4-dehydro-6-deoxy-D-mannose. GDP-mannose <=> GDP-4-dehydro-6-deoxy-D-mannose + H2O (R00888, EC 4.2.1.47). Catalysed by GDPmannose 4,6-dehydratase: gmd (CWR52_20380).
(2) GDP-4-dehydro-6-deoxy-D-mannose => GDP-L-fucose. GDP-L-fucose + NADP+ <=> GDP-4-dehydro-6-deoxy-D-mannose + NADPH + H+ (R05692, EC 1.1.1.271). Catalysed by GDP-L-fucose synthase: CWR52_20385.

Further reactions
- D-Fructose => D-Fructose 6-phosphate. ATP + D-Fructose <=> ADP + D-Fructose 6-phosphate (R00760, EC 2.7.1.4). Catalysed by fructokinase: CWR52_00790, CWR52_07475.
- D-Fructose 6-phosphate => D-Fructose 1,6-bisphosphate. ATP + D-Fructose 6-phosphate <=> ADP + D-Fructose 1,6-bisphosphate (R00756, EC 2.7.1.11). Catalysed by 6-phosphofructokinase 1: CWR52_13030; 6-phosphofructokinase 2: CWR52_03055.
- D-Fructose 1,6-bisphosphate => D-Fructose 6-phosphate. D-Fructose 1,6-bisphosphate + H2O <=> D-Fructose 6-phosphate + Orthophosphate (R00762, EC 3.1.3.11). Catalysed by fructose-1,6-bisphosphatase II: glpX (CWR52_13075); fructose-1,6-bisphosphatase I: CWR52_09910.
- D-Fructose 1,6-bisphosphate <=> D-Glyceraldehyde 3-phosphate. D-Fructose 1,6-bisphosphate <=> Glycerone phosphate + D-Glyceraldehyde 3-phosphate (R01068, EC 4.1.2.13). Catalysed by fructose-bisphosphate aldolase, class II: CWR52_10790, CWR52_16590; fructose-bisphosphate aldolase, class I: CWR52_20255.
- D-Glyceraldehyde 3-phosphate <=> Glycerone phosphate (R01015, EC 5.3.1.1). Catalysed by triosephosphate isomerase (TIM): CWR52_13055.
- D-Fructose 1-phosphate <=> Glycerone phosphate + D-Glyceraldehyde (R02568, EC 4.1.2.13). Catalysed by fructose-bisphosphate aldolase, class II: CWR52_10790, CWR52_16590; fructose-bisphosphate aldolase, class I: CWR52_20255.
- D-Fructose 1-phosphate => D-Fructose 1,6-bisphosphate. ATP + D-Fructose 1-phosphate <=> ADP + D-Fructose 1,6-bisphosphate (R13203, EC 2.7.1.56). Catalysed by 1-phosphofructokinase: CWR52_19940.
- D-Fructose => D-Fructose 1-phosphate. Protein N(pi)-phospho-L-histidine + D-Fructose <=> Protein histidine + D-Fructose 1-phosphate (R03232, EC 2.7.1.202). Catalysed by fructose PTS system EIIBC or EIIC component: CWR52_09810, CWR52_19945.
- D-Mannose => D-Mannose 6-phosphate. Protein N(pi)-phospho-L-histidine + D-Mannose <=> Protein histidine + D-Mannose 6-phosphate (R02630, EC 2.7.1.191). Catalysed by mannose PTS system EIIAB component: CWR52_21715; mannose PTS system EIIC component: CWR52_21710; mannose PTS system EIID component: CWR52_21705.
- 2-(alpha-D-Mannosyl)-3-phosphoglycerate => 2-O-(alpha-D-Mannosyl)-D-glycerate. 2-(alpha-D-Mannosyl)-3-phosphoglycerate + H2O <=> 2-O-(alpha-D-Mannosyl)-D-glycerate + Orthophosphate (R05790, EC 3.1.3.70). Catalysed by mannosyl-3-phosphoglycerate phosphatase: CWR52_20910.
- L-Rhamnose <=> L-Rhamnulose (R02437, EC 5.3.1.14). Catalysed by L-rhamnose isomerase: rhaA (CWR52_12975).
- L-Rhamnulose => L-Rhamnulose 1-phosphate. ATP + L-Rhamnulose <=> ADP + L-Rhamnulose 1-phosphate (R03014, EC 2.7.1.5). Catalysed by rhamnulokinase: CWR52_12980.
- L-Rhamnulose 1-phosphate => (S)-Lactaldehyde + Glycerone phosphate. L-Rhamnulose 1-phosphate <=> Glycerone phosphate + (S)-Lactaldehyde (R02263, EC 4.1.2.19). Catalysed by rhamnulose-1-phosphate aldolase: CWR52_12970.
- alpha-D-Glucose <=> D-Fructose (R00878, EC 5.3.1.5). Catalysed by xylose isomerase: xylA (CWR52_11700).
- D-Sorbitol => Sorbitol 6-phosphate. Protein N(pi)-phospho-L-histidine + D-Sorbitol <=> Protein histidine + Sorbitol 6-phosphate (R05820, EC 2.7.1.198). Catalysed by glucitol/sorbitol PTS system EIIA component: CWR52_17510; glucitol/sorbitol PTS system EIIB component: srlE (CWR52_17515); glucitol/sorbitol PTS system EIIC component: srlA (CWR52_17520).
- Sorbitol 6-phosphate <=> D-Fructose 6-phosphate. Sorbitol 6-phosphate + NAD+ <=> D-Fructose 6-phosphate + NADH + H+ (R07133, EC 1.1.1.140). Catalysed by sorbitol-6-phosphate 2-dehydrogenase: CWR52_17505.
- D-Mannitol 1-phosphate <=> D-Fructose 6-phosphate. D-Mannitol 1-phosphate + NAD+ <=> D-Fructose 6-phosphate + NADH + H+ (R00758, EC 1.1.1.17). Catalysed by mannitol-1-phosphate 5-dehydrogenase: CWR52_11865.
- D-Mannitol 1-phosphate <=> Mannitol. D-Mannitol 1-phosphate + H2O <=> Mannitol + Orthophosphate (R02167, EC 3.1.3.22). Catalysed by mannitol-1-/sugar-/sorbitol-6-phosphatase: CWR52_19520; mannitol-1-/sugar-/sorbitol-6-/2-deoxyglucose-6-phosphatase: hxpB (CWR52_03075).
- Mannitol => D-Mannitol 1-phosphate. Protein N(pi)-phospho-L-histidine + Mannitol <=> Protein histidine + D-Mannitol 1-phosphate (R02704, EC 2.7.1.197). Catalysed by mannitol PTS system EIICBA or EIICB component: CWR52_11860.

Modules complete in this genome
- GDP-L-Fuc biosynthesis, GDP-Man => GDP-L-Fuc (M01016)
- GDP-Man biosynthesis, Fru-6P => GDP-Man (M01000)
